One subsystem of Vibrio_vulnificus_YJ016_SEED_model (yw595/SEED), a genome-scale metabolic model of Vibrio vulnificus YJ016: 14 reactions and 13 genes.

reaction | equation | compartment | EC | gene rule | PMID
(R)-3-Hydroxytetradecanoly-[acyl-carrier-protein]:UDP-N-acetyl- | UDP-N-acetylglucosamine + HMA → UDP-3-O-(beta-hydroxymyristoyl)-N-acetylglucosamine + ACP | cytosol | 2.3.1.129 | peg.5289 | -
UDP-3-O-acetylglucosamine deacetylase | H2O + UDP-3-O-(beta-hydroxymyristoyl)-N-acetylglucosamine ⇌ Acetate + UDP-3-O-(beta-hydroxymyristoyl)-D-glucosamine | cytosol | 3.5.1.- | peg.687 | -
UDP-3-O-(3-hydroxymyristoyl)glucosamine acyltransferase | UDP-3-O-(beta-hydroxymyristoyl)-D-glucosamine + HMA → H+ + UDP-2,3-bis(3-hydroxytetradecanoyl)glucosamine + ACP | cytosol | 2.3.1.- | peg.2615 | -
UDP-2,3-bis(3-hydroxytetradecanoyl)-beta-D-glucosamine:2,3-bis-(3- | UDP-2,3-bis(3-hydroxytetradecanoyl)glucosamine + Lipid X ⇌ UDP + Lipid A disaccharide | cytosol | 2.4.1.182 | peg.2612 | -
ATP:2,3,2',3'-tetrakis(3-hydroxytetradecanoyl)-D-glucosaminyl-beta- | ATP + Lipid A disaccharide ⇌ ADP + Lipid IV(A) | cytosol | 2.7.1.130 | peg.2423 | -
3-deoxy-D-manno-octulosonic acid transferase | CMP-KDO + Lipid IV(A) ⇌ CMP + KDO-lipid IV(A) | cytosol | 2.-.-.- | peg.392 | -
3-deoxy-D-manno-octulosonic acid transferase | CMP-KDO + KDO-lipid IV(A) ⇌ CMP + kdo2-lipid iva | cytosol | 2.-.-.- | peg.392 | -
Endotoxin Synthesis (lauroyl transferase) | kdo2-lipid iva + Dodecanoyl-ACP → Lauroyl-KDO2-lipid IV(A) + ACP | cytosol | 2.3.1.- | peg.349 | -
Endotoxin Synthesis (myristoyl transferase) | Lauroyl-KDO2-lipid IV(A) + Myristoyl-ACP → kdo2-lipid a + ACP | cytosol | 2.3.1.- | peg.394 | -
UDP-2,3-bis(3-hydroxytetradecanoyl)glucosamine diphosphatase | H2O + UDP-2,3-bis(3-hydroxytetradecanoyl)glucosamine → UMP + Lipid X | cytosol | 3.6.1.- | peg.1428 | -
2-Dehydro-3-deoxy-D-octonate-8-phosphate | H2O + Phosphoenolpyruvate + D-Arabinose5-phosphate → Phosphate + H+ + 3-Deoxy-D-manno-octulosonate8-phosphate | cytosol | 4.1.2.16 | peg.1003 | -
3-Deoxy-D-manno-octulosonate-8-phosphate 8-phosphohydrolase | H2O + 3-Deoxy-D-manno-octulosonate8-phosphate → Phosphate + H+ + KDO | cytosol | 3.1.3.45 | peg.520 | -
CTP:3-deoxy-D-manno-octulosonate cytidylyltransferase | CTP + KDO → PPi + CMP-KDO | cytosol | 2.7.7.38 | peg.2421 | -
D-Arabinose-5-phosphate ketol-isomerase | D-Arabinose5-phosphate ⇌ D-Ribulose5-phosphate | cytosol | 5.3.1.13 | peg.521 | -

Subsystem: KDO2-Lipid A biosynthesis